One subsystem of 1547597.7 (emmamglass/ProbioticsAndWomensHealth), a genome-scale metabolic model of Sanguibacteroides justesenii: 5 reactions and 6 genes.
The model file names no subsystems; reactions are grouped by the subsystem or pathway that their identifiers have in BiGG, VMH, KEGG or MetaCyc, so a group may be only a fragment of its pathway.
The model names genes by KEGG entries, such as osp:Odosp_0640. These are probably homologs, not this organism's own genes.

1. Butanoyl-Coa:Phosphate Butanoyltransferase, EC 2.3.1.19
   Phosphate + Butyryl-CoA <=> Butanoylphosphate + CoA  (cytosol)
   Genes: osp:Odosp_0640

2. Atp:Butanoate 1-Phosphotransferase, EC 2.7.2.7
   Butyrate + ATP <=> Butanoylphosphate + ADP  (cytosol)
   Genes: buy:D8S85_02140

3. Butanoyl-CoA:acetate CoA-transferase, EC 2.8.3.8
   Acetate + Butyryl-CoA <=> Acetyl-CoA + Butyrate  (cytosol)
   Genes: buy:D8S85_10255 or buy:D8S85_10205

4. (E)-Glutaconate CoA-transferase, EC 2.8.3.12
   (S)-2-Hydroxyglutarate + Acetyl-CoA <=> 2-Hydroxyglutaryl-CoA + Acetate  (cytosol)
   Genes: acou:A5CBH24_21700

5. RXN-8889, EC 2.8.3.-
   4-Hydroxybutanoate + Acetyl-CoA <=> 4-Hydroxybutyryl-CoA + Acetate  (cytosol)
   Genes: tfr:BR63_10070

Genes: buy:D8S85_02140, buy:D8S85_10255, buy:D8S85_10205, acou:A5CBH24_21700, tfr:BR63_10070, osp:Odosp_0640

Subsystem: Butanoate metabolism